HOT1A3_RAST_annotation_gapfill_model_SEED_model (wosnat/HOT1A3-model): Citrate cycle (TCA cycle)
Organism: an organism or community that the file does not name
10 reactions and 13 genes.
The model file names no subsystems; reactions are grouped by the subsystem or pathway that their identifiers have in BiGG, VMH, KEGG or MetaCyc, so a group may be only a fragment of its pathway.

1. (S)-malate:NAD+ oxidoreductase, EC 1.1.1.299, 1.1.1.37
   NAD + L-Malate <=> NADH + Oxaloacetate + H+  (cytosol_0)
   Genes: ACZ81_RS16730 or ACZ81_RS17700

2. acetyl CoA oxaloacetate C acetyltransferase thioester hydrolysing, EC 2.3.3.1, 2.3.3.16, 2.3.3.3
   H2O + Acetyl-CoA + Oxaloacetate => CoA + H+ + Citrate  (cytosol_0)
   Genes: ACZ81_RS04565 or ACZ81_RS09770

3. citrate hydro lyase cis aconitate forming, EC 4.2.1.3, 4.2.1.4
   Citrate <=> H2O + cis-Aconitate  (cytosol_0)
   Genes: ACZ81_RS03425 or ACZ81_RS03455

4. isocitrate hydro lyase cis aconitate forming, EC 4.2.1.3
   Isocitrate <=> H2O + cis-Aconitate  (cytosol_0)
   Genes: ACZ81_RS03455 or ACZ81_RS03425

5. Succinate:CoA ligase (ADP-forming), EC 6.2.1.5
   ATP + CoA + Succinate <=> ADP + Phosphate + Succinyl-CoA  (cytosol_0)
   Genes: ACZ81_RS09805 or ACZ81_RS09810

6. succinyl-CoA:enzyme N6-(dihydrolipoyl)lysine S-succinyltransferase, EC 2.3.1.61
   Succinyl-CoA + Dihydrolipoamide <=> CoA + S-Succinyldihydrolipoamide  (cytosol_0)
   Genes: ACZ81_RS09800

7. 3-Carboxy-1-hydroxypropyl-ThPP:lipoamde, EC 1.2.4.2
   Lipoamide + 3-Carboxy-1-hydroxypropyl-ThPP <=> TPP + S-Succinyldihydrolipoamide  (cytosol_0)
   Genes: ACZ81_RS09795

8. 2-Oxoglutarate:Thiamin diphosphate 2-oxidoreductase(decarboxylating, EC 1.2.4.2
   2-Oxoglutarate + TPP + H+ => CO2 + 3-Carboxy-1-hydroxypropyl-ThPP  (cytosol_0)
   Genes: ACZ81_RS09795

9. Isocitrate:NAD+ oxidoreductase (decarboxylating), EC 1.1.1.286, 1.1.1.41
   NAD + Isocitrate => NADH + CO2 + 2-Oxoglutarate  (cytosol_0)
   Genes: ACZ81_RS04740

10. S malate hydro lyase fumarate forming, EC 4.2.1.2
   L-Malate <=> H2O + Fumarate  (cytosol_0)
   Genes: ACZ81_RS10130 or ACZ81_RS15485